One subsystem of output_orthofinder_from_sf301 (PaulineGHG/aucomana), a genome-scale metabolic model of an organism or community that the file does not name: 3 reactions and 4 genes.

1. phosphoglucomutase
   α-D-glucopyranose 1-phosphate <-> D-glucopyranose 6-phosphate  (cytosol)
   Genes: (ECIAI1_0667) or (ECIAI1_3324)

2. 1,4-alpha-glucan branching enzyme
   a (1→4)-α-D-glucan -> a GlgE-glycogen  (cytosol)
   Genes: ECIAI1_3578

3. trehalose-6-phosphate phophatase
   α,α-trehalose 6-phosphate + H2O -> α,α-trehalose + phosphate  (cytosol)
   Genes: ECIAI1_1982

Subsystem: glycogen biosynthesis III (from alpha-maltose 1-phosphate)